SRR9205593.asm1 (Gibbons-Lab/2021_microbiome_course_data): Selenoamino acid metabolism
Organism: an organism or community that the file does not name
6 reactions and 6 genes.
The model file names no subsystems; reactions are grouped by the subsystem or pathway that their identifiers have in BiGG, VMH, KEGG or MetaCyc, so a group may be only a fragment of its pathway.

1. Se-Adenosylselenohomocysteine hydrolase (SEAHCYSHYD), EC 3.3.1.1
   H2O + Se-Adenosylselenohomocysteine => Adenosine + Selenohomocysteine  (cytosol)
   Genes: k141_110_20

2. Se-Adenosylselenohomocysteine hydrolase (SEAHCYSHYD_1), EC 3.3.1.1
   H2O + Se-Adenosylselenohomocysteine <=> Adenosine + Selenohomocysteine  (cytosol)
   Genes: k141_110_20

3. Selenate adenylyltransferase (SELADT), EC 2.7.7.4
   ATP + H+ + Selenate => Adenylylselenate + Diphosphate  (cytosol)
   Genes: k141_56_78 or (k141_56_79 and k141_56_80)

4. Adenylyl-selenate kinase (ADSELK), EC 2.7.1.25
   Adenylylselenate + ATP => 3'-Phosphoadenylylselenate + ADP + H+  (cytosol)
   Genes: k141_56_78 or (k141_56_79 and k141_56_80)

5. O3-Acetyl-L-serine acetate-lyase (adding hydrogen sulfide), cytosol (ACSERL), EC 2.5.1.47
   O-Acetyl-L-serine + Selenide => Acetate + Selenocysteine  (cytosol)
   Genes: k141_67_68

6. Selenocysteine lyase (nadph) (SELCYSLY3)
   NADPH + Selenocysteine => L-Alanine + NADP+ + Selenide  (cytosol)
   Genes: k141_90_63

Genes: k141_67_68, k141_56_78, k141_56_79, k141_56_80, k141_110_20, k141_90_63